One subsystem of Synechocystis_6803 (krotlkpt/syn-growth-fit), a genome-scale metabolic model of Synechocystis sp. PCC 6803: 5 reactions and 8 genes.
The model file names no subsystems; reactions are grouped by the subsystem or pathway that their identifiers have in BiGG, VMH, KEGG or MetaCyc, so a group may be only a fragment of its pathway.

1. Glucosylglycerol-phosphate synthase, EC 2.4.1.213
   ADP-glucose + sn-Glycerol 3-phosphate → 2-(beta-D-Glucosyl)-sn-glycerol 3-phosphate + ADP + H+  (cytosol)
   Genes: sll1566

2. Glucosylglycerol 3-phosphatase, EC 3.1.3.69
   2-(beta-D-Glucosyl)-sn-glycerol 3-phosphate + H2O → 2-(beta-D-Glucosyl)-sn-glycerolGlucosylglycerol + Orthophosphate  (cytosol)
   Genes: slr0746

3. Amylose synthase, EC 2.4.1.21
   ADP-glucose → ADP + Amylose + H+  (cytosol)
   Genes: sll1393 or sll0945

4. ST0003, EC 2.4.1.18
   Amylose + Glycogen granule → Glycogen  (cytosol)
   Genes: sll0158 or sll0735

5. ST0005, EC 2.4.1.1
   Glycogen + Orthophosphate → D-Glucose 1-phosphate + Glycogen granule  (cytosol)
   Genes: sll1356 or slr1367

Genes: sll1566, slr0746, sll1393, sll0945, sll0158, sll0735, sll1356, slr1367

Subsystem: Starch and sucrose metabolism